# Metabolic pathways - Tomitella fengzijianii (part 6 of 8)
KEGG pathway toy01100
Organism: Tomitella fengzijianii (Prokaryotes > Bacteria > Actinomycetota > Tomitella)
Genes are placed on KEGG's reference pathway by orthology. The organism may not use every step.

## Further reactions
2-Hydroxycyclohexane-1-carbonyl-CoA <=> 2-Oxocyclohexane-1-carbonyl-CoA. 2-Hydroxycyclohexane-1-carbonyl-CoA + NAD+ <=> 2-Oxocyclohexane-1-carbonyl-CoA + NADH + H+ (R05582, EC 1.1.1.-). Catalysed by 2-hydroxycyclohexanecarboxyl-CoA dehydrogenase: FO059_16065.
Acetyl-CoA <=> Acetyl-[acyl-carrier protein]. Acetyl-CoA + Acyl-carrier protein <=> CoA + Acetyl-[acyl-carrier protein] (R01624, EC 2.3.1.-). Catalysed by fatty acid synthase, bacteria type: FO059_13250.
L-Serine <=> Pyruvate. L-Serine <=> Pyruvate + Ammonia (R00220, EC 4.3.1.19). Catalysed by threonine dehydratase: ilvA, FO059_13170.
3-Aminopropanal <=> beta-Alanine. 3-Aminopropanal + NAD+ + H2O <=> beta-Alanine + NADH + H+ (R00904, EC 1.2.1.3). Catalysed by aldehyde dehydrogenase (NAD+): FO059_07870, FO059_15730, FO059_16575.
D-Glucose 1-phosphate <=> CDP-glucose. CTP + D-Glucose 1-phosphate <=> Diphosphate + CDP-glucose (R00956, EC 2.7.7.33). Catalysed by glucose-1-phosphate cytidylyltransferase: FO059_04005.
CDP-4-dehydro-6-deoxy-D-glucose <=> CDP-4-dehydro-3,6-dideoxy-D-glucose. CDP-4-dehydro-3,6-dideoxy-D-glucose + NAD+ + H2O <=> CDP-4-dehydro-6-deoxy-D-glucose + NADH + H+ (R03391, EC 1.17.1.1). Catalysed by CDP-4-dehydro-6-deoxyglucose reductase, E1: FO059_00680.
CDP-4-dehydro-6-deoxy-D-glucose <=> CDP-4-dehydro-3,6-dideoxy-D-glucose. CDP-4-dehydro-3,6-dideoxy-D-glucose + NADP+ + H2O <=> CDP-4-dehydro-6-deoxy-D-glucose + NADPH + H+ (R03392, EC 1.17.1.1). Catalysed by CDP-4-dehydro-6-deoxyglucose reductase, E1: FO059_00680.
UDP-N-acetyl-alpha-D-glucosamine <=> UDP-N-acetyl-2-amino-2-deoxy-D-glucuronate. UDP-N-acetyl-alpha-D-glucosamine + 2 NAD+ + H2O <=> UDP-N-acetyl-2-amino-2-deoxy-D-glucuronate + 2 NADH + 2 H+ (R00421, EC 1.1.1.136). Catalysed by UDP-N-acetyl-D-glucosamine dehydrogenase: FO059_17370.
1D-myo-Inositol 3-phosphate <=> myo-Inositol. 1D-myo-Inositol 3-phosphate + H2O <=> myo-Inositol + Orthophosphate (R01187, EC 3.1.3.25). Catalysed by myo-inositol-1(or 4)-monophosphatase: FO059_10045, FO059_11525.
N4-Acetylaminobutanal <=> 4-Acetamidobutanoate. N4-Acetylaminobutanal + NAD+ + H2O <=> 4-Acetamidobutanoate + NADH + H+ (R05050, EC 1.2.1.3). Catalysed by aldehyde dehydrogenase (NAD+): FO059_07870, FO059_15730, FO059_16575.
sn-Glycerol 3-phosphate <=> 1-Acyl-sn-glycerol 3-phosphate. sn-Glycerol 3-phosphate + Acyl-CoA <=> 1-Acyl-sn-glycerol 3-phosphate + CoA (R00851, EC 2.3.1.15). Catalysed by glycerol-3-phosphate O-acyltransferase: FO059_05935, FO059_11380.
1-Acyl-sn-glycerol 3-phosphate <=> Phosphatidate. Phosphatidate + CoA <=> 1-Acyl-sn-glycerol 3-phosphate + Acyl-CoA (R02241, EC 2.3.1.51). Catalysed by 1-acyl-sn-glycerol-3-phosphate acyltransferase: FO059_11895.
1,2-Diacyl-sn-glycerol <=> Triacylglycerol. Triacylglycerol + CoA <=> 1,2-Diacyl-sn-glycerol + Acyl-CoA (R02251, EC 2.3.1.20). Catalysed by wax synthase / diacylglycerol O-acyltransferase: FO059_04920, FO059_05945, FO059_09970; diacylglycerol O-acyltransferase / trehalose O-mycolyltransferase / mycolyltransferase Ag85: FO059_02160.
2,5-Dioxopentanoate <=> 2-Oxoglutarate. 2,5-Dioxopentanoate + NADP+ + H2O <=> 2-Oxoglutarate + NADPH + H+ (R00264, EC 1.2.1.3). Catalysed by aldehyde dehydrogenase (NAD+): FO059_07870, FO059_15730, FO059_16575.
(S)-1-Pyrroline-5-carboxylate <=> L-Proline. L-Proline + NAD+ <=> (S)-1-Pyrroline-5-carboxylate + NADH + H+ (R01248, EC 1.5.1.2). Catalysed by pyrroline-5-carboxylate reductase: proC.
delta-Carotene <=> alpha-Carotene (R06962, EC 5.5.1.19). Catalysed by lycopene beta-cyclase: FO059_08900.
1-Acylglycerol <=> Glycerol. 1-Acylglycerol + H2O <=> Glycerol + Fatty acid (R01351, EC 3.1.1.23). Catalysed by acylglycerol lipase: FO059_13460.
L-Arogenate <=> L-Phenylalanine. L-Arogenate <=> L-Phenylalanine + H2O + CO2 (R00691, EC 4.2.1.51). Catalysed by prephenate dehydratase: pheA.
UDP-glucose <=> UDP-6-sulfoquinovose. UDP-glucose + Sulfite <=> UDP-6-sulfoquinovose + H2O (R05775, EC 3.13.1.1). Catalysed by UDP-sulfoquinovose synthase: FO059_01460, FO059_16185.
Sphingosine 1-phosphate <=> Ethanolamine phosphate. Sphingosine 1-phosphate <=> Ethanolamine phosphate + Hexadecenal (R06516, EC 4.1.2.27). Catalysed by sphinganine-1-phosphate aldolase: FO059_17640.
Benzene <=> Phenol. Benzene + Oxygen + NADH + H+ <=> Phenol + NAD+ + H2O (R10042, EC 1.14.13.244). Catalysed by phenol/toluene 2-monooxygenase (NADH) P3/A3: FO059_13975; phenol/toluene 2-monooxygenase (NADH) P1/A1: FO059_13965; phenol/toluene 2-monooxygenase (NADH) P2/A2: FO059_13970; phenol/toluene 2-monooxygenase (NADH) P4/A4: FO059_13980; phenol/toluene 2-monooxygenase (NADH) P5/A5: FO059_13985.
Phenol <=> Catechol. Phenol + Oxygen + NADH + H+ <=> Catechol + NAD+ + H2O (R10043, EC 1.14.13.244). Catalysed by phenol/toluene 2-monooxygenase (NADH) P3/A3: FO059_13975; phenol/toluene 2-monooxygenase (NADH) P1/A1: FO059_13965; phenol/toluene 2-monooxygenase (NADH) P2/A2: FO059_13970; phenol/toluene 2-monooxygenase (NADH) P4/A4: FO059_13980; phenol/toluene 2-monooxygenase (NADH) P5/A5: FO059_13985.
UDP-alpha-D-galactose <=> UDP-alpha-D-galactofuranose (R00505, EC 5.4.99.9). Catalysed by UDP-galactopyranose mutase: glf (FO059_02135).
Hexadecanoic acid <=> Palmitoyl-CoA. ATP + Hexadecanoic acid + CoA <=> AMP + Palmitoyl-CoA + Diphosphate (R01280, EC 6.2.1.3). Catalysed by long-chain-fatty-acid---CoA ligase: FO059_07845, FO059_08415, FO059_11925.
Ubiquinone + NADH + H+ => Ubiquinol + NAD+. Ubiquinone + NADH + H+ + 4 H+ <=> Ubiquinol + NAD+ + 4 H+ (R11945, EC 7.1.1.2). Catalysed by NADH-quinone oxidoreductase subunit F: nuoF (FO059_07450); NADH-quinone oxidoreductase subunit G: FO059_07455; NADH-quinone oxidoreductase subunit H: nuoH (FO059_07460); NADH-quinone oxidoreductase subunit I: nuoI (FO059_07465); NADH-quinone oxidoreductase subunit J: FO059_07470; NADH-quinone oxidoreductase subunit K: nuoK (FO059_07475); NADH-quinone oxidoreductase subunit L: nuoL (FO059_07480); NADH-quinone oxidoreductase subunit M: FO059_07485; NADH-quinone oxidoreductase subunit N: nuoN (FO059_07490).
D-Ribose 5-phosphate <=> 5-Phospho-alpha-D-ribose 1-diphosphate. ATP + D-Ribose 5-phosphate <=> AMP + 5-Phospho-alpha-D-ribose 1-diphosphate (R01049, EC 2.7.6.1). Catalysed by ribose-phosphate pyrophosphokinase: FO059_06680.
D-Ribose 5-phosphate + D-Glyceraldehyde 3-phosphate + L-Glutamine <=> Pyridoxal phosphate. D-Ribose 5-phosphate + D-Glyceraldehyde 3-phosphate + L-Glutamine <=> Pyridoxal phosphate + L-Glutamate + 3 H2O + Orthophosphate (R10089, EC 4.3.3.6). Catalysed by pyridoxal 5'-phosphate synthase pdxS subunit: pdxS (FO059_09800); pyridoxal 5'-phosphate synthase pdxT subunit: pdxT (FO059_09790).
2-Oxoadipate <=> Glutaryl-CoA. 2-Oxoadipate + CoA + NAD+ <=> Glutaryl-CoA + CO2 + NADH + H+ (R01933, EC 1.2.1.-). Catalysed by dihydrolipoyl dehydrogenase: lpdA.
Malonyl-[acyl-carrier protein] + Hexadecanoyl-[acp] <=> 3-Oxostearoyl-[acp]. Hexadecanoyl-[acp] + Malonyl-[acyl-carrier protein] <=> 3-Oxostearoyl-[acp] + Acyl-carrier protein + CO2 (R07762, EC 2.3.1.-). Catalysed by fatty acid synthase, bacteria type: FO059_13250.
3-Oxostearoyl-[acp] <=> (3R)-3-Hydroxyoctadecanoyl-[acyl-carrier protein]. 3-Oxostearoyl-[acp] + NADPH + H+ <=> (3R)-3-Hydroxyoctadecanoyl-[acyl-carrier protein] + NADP+ (R07763, EC 1.1.1.100, 2.3.1.-). Catalysed by 3-oxoacyl-[acyl-carrier protein] reductase: FO059_10725, FO059_15650, FO059_17120, FO059_17570; fatty acid synthase, bacteria type: FO059_13250.
(3R)-3-Hydroxyoctadecanoyl-[acyl-carrier protein] <=> (2E)-Octadecenoyl-[acp]. (3R)-3-Hydroxyoctadecanoyl-[acyl-carrier protein] <=> (2E)-Octadecenoyl-[acp] + H2O (R07764, EC 2.3.1.-). Catalysed by fatty acid synthase, bacteria type: FO059_13250.
(2E)-Octadecenoyl-[acp] <=> Octadecanoyl-[acyl-carrier protein]. (2E)-Octadecenoyl-[acp] + NADH + H+ <=> Octadecanoyl-[acyl-carrier protein] + NAD+ (R07765, EC 2.3.1.-). Catalysed by fatty acid synthase, bacteria type: FO059_13250.
Octanoic acid <=> [Lipoyl-carrier protein E2]-N6-octanoyl-L-lysine. ATP + Octanoic acid + Lipoyl-carrier protein E2 <=> [Lipoyl-carrier protein E2]-N6-octanoyl-L-lysine + AMP + Diphosphate (R12429, EC 6.3.1.20). Catalysed by lipoate---protein ligase: FO059_09290.
Retinol <=> Retinal. Retinol + NAD+ <=> Retinal + NADH + H+ (R02124, EC 1.1.1.1). Catalysed by S-(hydroxymethyl)glutathione dehydrogenase / alcohol dehydrogenase: FO059_07865; alcohol dehydrogenase, propanol-preferring: FO059_07045.
CoA <=> Acyl-carrier protein. CoA + Apo-[acyl-carrier protein] <=> Adenosine 3',5'-bisphosphate + Acyl-carrier protein (R01625, EC 2.7.8.7). Catalysed by holo-[acyl-carrier protein] synthase: FO059_13245; enterobactin synthetase component D / holo-[acyl-carrier protein] synthase: FO059_10435.
Acyl-carrier protein <=> Pantetheine 4'-phosphate. Acyl-carrier protein + H2O <=> Pantetheine 4'-phosphate + Apo-[acyl-carrier protein] (R01623, EC 3.1.4.14). Catalysed by [acyl-carrier-protein] phosphodiesterase: FO059_10440.
Pantetheine 4'-phosphate <=> Dephospho-CoA. Dephospho-CoA + H2O <=> Pantetheine 4'-phosphate + AMP (R03036, EC 3.6.1.9). Catalysed by nucleoside triphosphate diphosphatase: FO059_06765.
Hexadecanoyl-[acp] <=> Hexadecenoyl-[acyl-carrier protein]. Hexadecanoyl-[acp] + 2 Reduced ferredoxin + Oxygen + 2 H+ <=> Hexadecenoyl-[acyl-carrier protein] + 2 Oxidized ferredoxin + 2 H2O (R08161, EC 1.14.19.2). Catalysed by acyl-[acyl-carrier protein] desaturase: FO059_05365.
Hexadecanoyl-[acp] <=> Palmitoyl-CoA. Hexadecanoyl-[acp] + CoA <=> Palmitoyl-CoA + Acyl-carrier protein (R10700, EC 2.3.1.-). Catalysed by fatty acid synthase, bacteria type: FO059_13250.
Acetoacetyl-CoA <=> Acetoacetate. ATP + Acetoacetate + CoA <=> AMP + Diphosphate + Acetoacetyl-CoA (R01357, EC 6.2.1.16). Catalysed by acetoacetyl-CoA synthetase: FO059_15805.
Acetoacetyl-CoA <=> (S)-3-Hydroxybutanoyl-CoA. (S)-3-Hydroxybutanoyl-CoA + NADP+ <=> Acetoacetyl-CoA + NADPH + H+ (R01976, EC 1.1.1.157). Catalysed by 3-hydroxybutyryl-CoA dehydrogenase: FO059_04775, FO059_11990, FO059_14405.
(S)-3-Hydroxybutanoyl-CoA <=> (R)-3-Hydroxybutanoyl-CoA (R03276, EC 5.1.2.3). Catalysed by 3-hydroxyacyl-CoA dehydrogenase / enoyl-CoA hydratase / 3-hydroxybutyryl-CoA epimerase: FO059_05905.
(R)-3-Hydroxybutanoyl-CoA <=> Poly-beta-hydroxybutyrate. n (R)-3-Hydroxybutanoyl-CoA <=> Poly-beta-hydroxybutyrate + n CoA (R04254, EC 2.3.1.304). Catalysed by poly[(R)-3-hydroxyalkanoate] polymerase subunit PhaC: FO059_00880, FO059_15010.
3-Oxopropanoate <=> beta-Alanine. beta-Alanine + 2-Oxoglutarate <=> 3-Oxopropanoate + L-Glutamate (R00908, EC 2.6.1.19). Catalysed by 4-aminobutyrate aminotransferase: FO059_17225; 4-aminobutyrate aminotransferase / (S)-3-amino-2-methylpropionate transaminase / 5-aminovalerate transaminase: gabT.
Propanoyl-CoA <=> Propanoyl phosphate. Propanoyl-CoA + Orthophosphate <=> Propanoyl phosphate + CoA (R00921, EC 2.3.1.8). Catalysed by phosphate acetyltransferase: FO059_15020.
Propanoyl-CoA <=> 2-Methylacetoacetyl-CoA. Propanoyl-CoA + Acetyl-CoA <=> CoA + 2-Methylacetoacetyl-CoA (R00927, EC 2.3.1.16). Catalysed by acetyl-CoA acyltransferase: FO059_13840, FO059_13880, FO059_17485, FO059_02840, FO059_03460.
Propanoyl-CoA <=> Enzyme N6-(S-propyldihydrolipoyl)lysine. Propanoyl-CoA + Enzyme N6-(dihydrolipoyl)lysine <=> CoA + Enzyme N6-(S-propyldihydrolipoyl)lysine (R10998, EC 2.3.1.168). Catalysed by 2-oxoisovalerate dehydrogenase E2 component (dihydrolipoyl transacylase): FO059_07955.
2,5-Dichloro-4-oxohex-2-enedioate <=> 2,5-Dichloro-carboxymethylenebut-2-en-4-olide. 2,5-Dichloro-carboxymethylenebut-2-en-4-olide + H2O <=> 2,5-Dichloro-4-oxohex-2-enedioate (R06835, EC 3.1.1.45). Catalysed by carboxymethylenebutenolidase: FO059_02490.
L-Glutamate <=> L-Glutamine. L-Glutamine + H2O <=> L-Glutamate + Ammonia (R00256, EC 3.5.1.2, 6.3.5.5). Catalysed by glutaminase: FO059_07420, glsA (FO059_12640); carbamoyl-phosphate synthase large subunit: carB; carbamoyl-phosphate synthase small subunit: carA; phosphoribosylformylglycinamidine synthase subunit PurQ / glutaminase: purQ.
L-Glutamate <=> D-Glutamate (R00260, EC 5.1.1.3). Catalysed by glutamate racemase: FO059_13365.
2-Oxoglutarate <=> L-Glutamate. 2 L-Glutamate + NADP+ <=> L-Glutamine + 2-Oxoglutarate + NADPH + H+ (R00114, EC 1.4.1.13). Catalysed by glutamate synthase (NADPH) large chain: gltB; glutamate synthase (NADPH) small chain: FO059_01705.
2-Oxoglutarate <=> L-Glutamate. L-Glutamate + NAD+ + H2O <=> 2-Oxoglutarate + Ammonia + NADH + H+ (R00243, EC 1.4.1.2, 1.4.1.3). Catalysed by glutamate dehydrogenase (NAD(P)+): FO059_17220; glutamate dehydrogenase: FO059_13080.
Glyoxylate <=> Glycolate. Glycolate + Acceptor <=> Glyoxylate + Reduced acceptor (R00476, EC 1.1.99.14). Catalysed by glycolate dehydrogenase FAD-linked subunit: FO059_15970.
(S)-Lactate <=> Acetate. (S)-Lactate + Oxygen <=> Acetate + CO2 + H2O (R00319, EC 1.13.12.4). Catalysed by lactate 2-monooxygenase: FO059_15810.
Acetate <=> Acetyl adenylate. ATP + Acetate <=> Diphosphate + Acetyl adenylate (R00316, EC 6.2.1.1). Catalysed by acetyl-CoA synthetase: FO059_06905, FO059_15555, acs.
Acetyl adenylate <=> Acetyl-CoA. Acetyl adenylate + CoA <=> AMP + Acetyl-CoA (R00236, EC 6.2.1.1). Catalysed by acetyl-CoA synthetase: FO059_06905, FO059_15555, acs.
Acetaldehyde <=> Acetate. Acetaldehyde + NAD+ + H2O <=> Acetate + NADH + H+ (R00710, EC 1.2.1.3). Catalysed by aldehyde dehydrogenase (NAD+): FO059_07870, FO059_15730, FO059_16575.
Acetaldehyde <=> Acetate. Acetaldehyde + NADP+ + H2O <=> Acetate + NADPH + H+ (R00711, EC 1.2.1.-). Catalysed by aldehyde dehydrogenase: FO059_05860.
Acetyl phosphate <=> Acetate. Acetyl phosphate + H2O <=> Acetate + Orthophosphate (R00317, EC 3.6.1.7). Catalysed by acylphosphatase: FO059_10710.
Pyruvate <=> Acetyl-CoA. Pyruvate + CoA + NAD+ <=> Acetyl-CoA + CO2 + NADH + H+ (R00209, EC 1.2.1.104). Catalysed by pyruvate dehydrogenase E1 component: aceE (FO059_12210); dihydrolipoyl dehydrogenase: lpdA; pyruvate dehydrogenase E2 component (dihydrolipoyllysine-residue acetyltransferase): sucB (FO059_12060).
Pyruvate <=> L-Cysteine. L-Cysteine + H2O <=> Hydrogen sulfide + Pyruvate + Ammonia (R00782, EC 4.4.1.13, 4.4.1.28). Catalysed by cysteine-S-conjugate beta-lyase: FO059_09365; L-cysteine desulfidase: FO059_03125.
L-Cystine <=> Thiocysteine. L-Cystine + H2O <=> Pyruvate + Ammonia + Thiocysteine (R02408, EC 4.4.1.13). Catalysed by cysteine-S-conjugate beta-lyase: FO059_09365.
D-Alanine <=> D-Alanyl-D-alanine. ATP + 2 D-Alanine <=> ADP + Orthophosphate + D-Alanyl-D-alanine (R01150, EC 6.3.2.4). Catalysed by D-alanine-D-alanine ligase: FO059_10850.
Pyruvate <=> Mercaptopyruvate. Mercaptopyruvate + Thioredoxin <=> Hydrogen sulfide + Pyruvate + Thioredoxin disulfide (R03105, EC 2.8.1.2). Catalysed by thiosulfate/3-mercaptopyruvate sulfurtransferase: FO059_04700, FO059_05295, FO059_16900.
Pyruvate <=> Acetate. Pyruvate + Ubiquinone + H2O <=> Acetate + Ubiquinol + CO2 (R03145, EC 1.2.5.1). Catalysed by pyruvate dehydrogenase (quinone): FO059_09265.
L-Cysteine + [Enzyme]-cysteine <=> [Enzyme]-S-sulfanylcysteine. [Enzyme]-cysteine + L-Cysteine <=> [Enzyme]-S-sulfanylcysteine + L-Alanine (R07460, EC 2.8.1.7). Catalysed by cysteine desulfurase: FO059_11035.
3-Sulfino-L-alanine <=> Hypotaurine. 3-Sulfino-L-alanine <=> Hypotaurine + CO2 (R02466, EC 4.1.1.15). Catalysed by glutamate decarboxylase: FO059_01670.
Taurine <=> L-Cysteate. L-Cysteate <=> Taurine + CO2 (R01682, EC 4.1.1.15). Catalysed by glutamate decarboxylase: FO059_01670.
Phosphoenolpyruvate <=> Pyruvate. Nucleoside triphosphate + Pyruvate <=> NDP + Phosphoenolpyruvate (R02320, EC 2.7.1.40). Catalysed by pyruvate kinase: pyk.
Phosphoenolpyruvate <=> Enolpyruvoyl-2-diphospho-5'-guanosine. Phosphoenolpyruvate + GTP <=> Enolpyruvoyl-2-diphospho-5'-guanosine + Diphosphate (R12646, EC 2.7.7.105). Catalysed by 2-phospho-L-lactate/phosphoenolpyruvate guanylyltransferase: cofC.
Dehydro coenzyme F420-0 <=> Coenzyme F420-0. Coenzyme F420-0 + FMN <=> Dehydro coenzyme F420-0 + Reduced FMN (R12720, EC 1.3.8.17). Catalysed by dehydro coenzyme F420 reductase / coenzyme F420-0:L-glutamate ligase / coenzyme F420-1:gamma-L-glutamate ligase: FO059_04830.
Oxaloacetate <=> L-Aspartate. L-Aspartate + H2O + Oxygen <=> Oxaloacetate + Ammonia + Hydrogen peroxide (R00357, EC 1.4.3.16). Catalysed by L-aspartate oxidase: FO059_11565.
2-Oxoglutarate <=> Succinyl-CoA. 2-Oxoglutarate + CoA + NAD+ <=> Succinyl-CoA + CO2 + NADH + H+ (R08549, EC 1.2.1.105). Catalysed by dihydrolipoyl dehydrogenase: lpdA; multifunctional 2-oxoglutarate metabolism enzyme: FO059_07815.
D-Glutamate <=> D-Glutamine. D-Glutamine + H2O <=> D-Glutamate + Ammonia (R01579, EC 3.5.1.2). Catalysed by glutaminase: FO059_07420, glsA; phosphoribosylformylglycinamidine synthase subunit PurQ / glutaminase: purQ.
(3S)-Citramalyl-CoA <=> (S)-2-Methylmalate. Succinyl-CoA + (S)-2-Methylmalate <=> Succinate + (3S)-Citramalyl-CoA (R03154, EC 2.8.3.22). Catalysed by itaconate CoA-transferase: FO059_14040.
Lanosterol <=> 4,4-Dimethyl-5alpha-cholesta-8,14,24-trien-3beta-ol. Lanosterol + 6 Reduced ferredoxin + 6 H+ + 3 Oxygen <=> 4,4-Dimethyl-5alpha-cholesta-8,14,24-trien-3beta-ol + Formate + 6 Oxidized ferredoxin + 4 H2O (R12323, EC 1.14.15.36). Catalysed by sterol 14alpha-demethylase: FO059_16600.
2-Methylpropanoyl-CoA <=> 2-Methylprop-2-enoyl-CoA. 2-Methylpropanoyl-CoA + Acceptor <=> 2-Methylprop-2-enoyl-CoA + Reduced acceptor (R02661, EC 1.3.8.5, 1.3.8.7). Catalysed by acyl-CoA dehydrogenase: FO059_00220, FO059_01390, FO059_03530, FO059_13605, FO059_17095; short-chain 2-methylacyl-CoA dehydrogenase: FO059_05460.
2-Methylprop-2-enoyl-CoA <=> (S)-3-Hydroxyisobutyryl-CoA. 2-Methylprop-2-enoyl-CoA + H2O <=> (S)-3-Hydroxyisobutyryl-CoA (R04224, EC 4.2.1.17). Catalysed by enoyl-CoA hydratase: FO059_05635, FO059_10155, FO059_11090; 3-hydroxyacyl-CoA dehydrogenase / enoyl-CoA hydratase / 3-hydroxybutyryl-CoA epimerase: FO059_05905.
(S)-3-Hydroxyisobutyrate <=> (S)-Methylmalonate semialdehyde. (S)-3-Hydroxyisobutyrate + NAD+ <=> (S)-Methylmalonate semialdehyde + NADH + H+ (R05066, EC 1.1.1.31). Catalysed by 3-hydroxyisobutyrate dehydrogenase: mmsB (FO059_05630).
(S)-Methylmalonate semialdehyde <=> Propanoyl-CoA. (S)-Methylmalonate semialdehyde + CoA + NAD+ <=> Propanoyl-CoA + CO2 + NADH + H+ (R00935, EC 1.2.1.27). Catalysed by malonate-semialdehyde dehydrogenase (acetylating) / methylmalonate-semialdehyde dehydrogenase: FO059_05620.
(S)-Methylmalonate semialdehyde <=> Methylmalonate. (S)-Methylmalonate semialdehyde + NAD+ + H2O <=> Methylmalonate + NADH + H+ (R03869, EC 1.2.1.3). Catalysed by aldehyde dehydrogenase (NAD+): FO059_07870, FO059_15730, FO059_16575.
(S)-Methylmalonate semialdehyde <=> L-3-Aminoisobutanoate. L-3-Aminoisobutanoate + 2-Oxoglutarate <=> (S)-Methylmalonate semialdehyde + L-Glutamate (R04188, EC 2.6.1.22). Catalysed by 4-aminobutyrate aminotransferase / (S)-3-amino-2-methylpropionate transaminase / 5-aminovalerate transaminase: gabT.
2-Methylpropanoyl-CoA <=> [Dihydrolipoyllysine-residue (2-methylpropanoyl)transferase] S-(2-methylpropanoyl)dihydrolipoyllysine. 2-Methylpropanoyl-CoA + Enzyme N6-(dihydrolipoyl)lysine <=> CoA + [Dihydrolipoyllysine-residue (2-methylpropanoyl)transferase] S-(2-methylpropanoyl)dihydrolipoyllysine (R02662, EC 2.3.1.168). Catalysed by 2-oxoisovalerate dehydrogenase E2 component (dihydrolipoyl transacylase): FO059_07955.
D-Phenylalanine <=> Phenylpyruvate. D-Phenylalanine + H2O + Quinone <=> Phenylpyruvate + Ammonia + Hydroquinone (R01374, EC 1.4.5.1). Catalysed by D-amino-acid dehydrogenase: FO059_16860.
2-Phenylacetamide <=> Phenylacetic acid. 2-Phenylacetamide + H2O <=> Phenylacetic acid + Ammonia (R02540, EC 3.5.1.4). Catalysed by amidase: FO059_02920, FO059_05960, FO059_09535, FO059_12660.
Phenylacetic acid <=> Phenylacetaldehyde. Phenylacetaldehyde + NAD+ + H2O <=> Phenylacetic acid + NADH + H+ (R02536, EC 1.2.1.39). Catalysed by phenylacetaldehyde dehydrogenase: FO059_02240.
Maleylpyruvate <=> 3-Fumarylpyruvate (R03868, EC 5.2.1.4). Catalysed by maleylpyruvate isomerase: FO059_15830.
4-Hydroxyphenylacetaldehyde <=> 4-Hydroxyphenylacetate. 4-Hydroxyphenylacetaldehyde + NAD+ + H2O <=> 4-Hydroxyphenylacetate + NADH + H+ (R02695, EC 1.2.1.39). Catalysed by phenylacetaldehyde dehydrogenase: FO059_02240.
Mandelonitrile <=> Prunasin. Prunasin + H2O <=> Mandelonitrile + D-Glucose (R02558, EC 3.2.1.21). Catalysed by beta-glucosidase: FO059_06750; beta-glucosidase: FO059_05650.
Prunasin <=> Amygdalin. Prunasin + D-Glucose <=> Amygdalin + H2O (R02985, EC 3.2.1.21). Catalysed by beta-glucosidase: FO059_06750; beta-glucosidase: FO059_05650.
Quercetin <=> Isoquercitrin. Isoquercitrin + H2O <=> Quercetin + beta-D-Glucose (R13065, EC 3.2.1.21). Catalysed by beta-glucosidase: FO059_06750; beta-glucosidase: FO059_05650.
Ferulate <=> Feruloyl-CoA. Ferulate + CoA + ATP <=> Feruloyl-CoA + Products of ATP breakdown (R05744, EC 6.2.1.34). Catalysed by trans-feruloyl-CoA synthase: FO059_00820.
Itaconate <=> Itaconyl-CoA. ATP + Itaconate + CoA <=> ADP + Orthophosphate + Itaconyl-CoA (R02404, EC 6.2.1.5). Catalysed by succinyl-CoA synthetase alpha subunit: sucD; succinyl-CoA synthetase beta subunit: sucC.
Itaconate <=> Itaconyl-CoA. Succinyl-CoA + Itaconate <=> Succinate + Itaconyl-CoA (R02407, EC 2.8.3.-). Catalysed by itaconate CoA-transferase: FO059_14040.
2-Aminomuconate <=> gamma-Oxalocrotonate. 2-Aminomuconate + H2O <=> gamma-Oxalocrotonate + Ammonia (R03887, EC 3.5.99.5). Catalysed by 2-aminomuconate deaminase: FO059_00310.
D-Fructose 6-phosphate <=> D-Fructose 1,6-bisphosphate. Diphosphate + D-Fructose 6-phosphate <=> Orthophosphate + D-Fructose 1,6-bisphosphate (R00764, EC 2.7.1.90). Catalysed by ATP-dependent phosphofructokinase / diphosphate-dependent phosphofructokinase: FO059_10975.
GTP <=> GMP. GTP + H2O <=> GMP + Diphosphate (R00426, EC 3.6.1.9). Catalysed by nucleoside triphosphate diphosphatase: FO059_06765.
GTP <=> Guanosine 3'-diphosphate 5'-triphosphate. ATP + GTP <=> AMP + Guanosine 3'-diphosphate 5'-triphosphate (R00429, EC 2.7.6.5). Catalysed by GTP diphosphokinase / guanosine-3',5'-bis(diphosphate) 3'-diphosphatase: FO059_09740; GTP pyrophosphokinase: FO059_00110.
Guanosine 3'-diphosphate 5'-triphosphate <=> Guanosine 3',5'-bis(diphosphate). Guanosine 3'-diphosphate 5'-triphosphate + H2O <=> Guanosine 3',5'-bis(diphosphate) + Orthophosphate (R03409, EC 3.6.1.11, 3.6.1.40). Catalysed by exopolyphosphatase / guanosine-5'-triphosphate,3'-diphosphate pyrophosphatase: FO059_06815, FO059_14275.
Guanosine 3',5'-bis(diphosphate) <=> GDP. Guanosine 3',5'-bis(diphosphate) + H2O <=> GDP + Diphosphate (R00336, EC 3.1.7.2). Catalysed by GTP diphosphokinase / guanosine-3',5'-bis(diphosphate) 3'-diphosphatase: FO059_09740.
GDP <=> GTP. GTP + Pyruvate <=> GDP + Phosphoenolpyruvate (R00430, EC 2.7.1.40). Catalysed by pyruvate kinase: pyk.
GTP <=> 3',5'-Cyclic GMP. GTP <=> 3',5'-Cyclic GMP + Diphosphate (R00434, EC 4.6.1.1). Catalysed by adenylate cyclase: FO059_02770, FO059_02775, FO059_15795, FO059_15850, FO059_15990.
Guanine <=> GMP. GMP + Diphosphate <=> Guanine + 5-Phospho-alpha-D-ribose 1-diphosphate (R01229, EC 2.4.2.8). Catalysed by hypoxanthine phosphoribosyltransferase: hpt (FO059_02915).
Xanthine <=> Xanthosine 5'-phosphate. Xanthosine 5'-phosphate + Diphosphate <=> Xanthine + 5-Phospho-alpha-D-ribose 1-diphosphate (R02142, EC 2.4.2.8). Catalysed by hypoxanthine phosphoribosyltransferase: hpt.
Xanthosine 5'-phosphate <=> Xanthosine. Xanthosine 5'-phosphate + H2O <=> Xanthosine + Orthophosphate (R02719, EC 3.1.3.5). Catalysed by 5'-nucleotidase: FO059_02300; 5'-nucleotidase: FO059_02595; 5'/3'-nucleotidase: surE.
Xanthosine <=> Xanthine. Xanthosine + Orthophosphate <=> Xanthine + alpha-D-Ribose 1-phosphate (R02297, EC 2.4.2.1). Catalysed by purine-nucleoside phosphorylase: FO059_04625.
dGTP <=> dGMP. dGTP + H2O <=> dGMP + Diphosphate (R01855, EC 3.6.1.-). Catalysed by XTP/dITP diphosphohydrolase: rdgB (FO059_13350).
dGTP <=> Deoxyguanosine. dGTP + H2O <=> Deoxyguanosine + Triphosphate (R01856, EC 3.1.5.1). Catalysed by dGTPase: FO059_12580.
Deoxyguanosine <=> dGMP. dGMP + H2O <=> Deoxyguanosine + Orthophosphate (R01968, EC 3.1.3.5). Catalysed by 5'-nucleotidase: FO059_02300; 5'-nucleotidase: FO059_02595; 5'/3'-nucleotidase: surE.
Deoxyguanosine <=> Guanine. Deoxyguanosine + Orthophosphate <=> Guanine + 2-Deoxy-D-ribose 1-phosphate (R01969, EC 2.4.2.1). Catalysed by purine-nucleoside phosphorylase: FO059_04625.
Dihydrofolate <=> Folate. Dihydrofolate + NAD+ <=> Folate + NADH + H+ (R02235, EC 1.5.1.3). Catalysed by dihydrofolate reductase: FO059_06290.
Folate <=> Tetrahydrofolate. Tetrahydrofolate + 2 NAD+ <=> Folate + 2 NADH + 2 H+ (R00937, EC 1.5.1.3). Catalysed by dihydrofolate reductase: FO059_06290.
Tetrahydrofolate <=> 10-Formyltetrahydrofolate. 10-Formyltetrahydrofolate + H2O <=> Formate + Tetrahydrofolate (R00944, EC 3.5.1.10). Catalysed by formyltetrahydrofolate deformylase: purU (FO059_14345).
Folinic acid <=> 5,10-Methenyltetrahydrofolate. ATP + Folinic acid + H+ <=> ADP + Orthophosphate + 5,10-Methenyltetrahydrofolate (R02301, EC 6.3.3.2). Catalysed by 5-formyltetrahydrofolate cyclo-ligase: FO059_06435.
Tetrahydrofolate <=> 10-Formyltetrahydrofolate. L-Methionyl-tRNA + 10-Formyltetrahydrofolate <=> Tetrahydrofolate + N-Formylmethionyl-tRNA (R03940, EC 2.1.2.9). Catalysed by methionyl-tRNA formyltransferase: FO059_09100.
Tetrahydrofolate <=> 5,10-Methenyltetrahydrofolate. 5'-Phosphoribosylglycinamide + 5,10-Methenyltetrahydrofolate + H2O <=> 5'-Phosphoribosyl-N-formylglycinamide + Tetrahydrofolate (R04326, EC 2.1.2.2). Catalysed by phosphoribosylglycinamide formyltransferase 1: FO059_06360.
Folate <=> Tetrahydrofolate. Tetrahydrofolate + 2 NADP+ <=> Folate + 2 NADPH + 2 H+ (R00940, EC 1.5.1.3). Catalysed by dihydrofolate reductase: FO059_06290.
Dihydrofolate <=> Folate. Dihydrofolate + NADP+ <=> Folate + NADPH + H+ (R02236, EC 1.5.1.3). Catalysed by dihydrofolate reductase: FO059_06290.
L-Methionine <=> Methanethiol. O-Acetyl-L-homoserine + Methanethiol <=> L-Methionine + Acetate (R00651, EC 2.5.1.49). Catalysed by O-acetylhomoserine (thiol)-lyase: FO059_04470.
Thiosulfate <=> Sulfite. Thiosulfate + Cyanide ion <=> Sulfite + Thiocyanate (R01931, EC 2.8.1.1). Catalysed by thiosulfate/3-mercaptopyruvate sulfurtransferase: FO059_04700, FO059_05295, FO059_16900.
Adenylyl sulfate <=> P1,P4-Bis(5'-adenosyl)tetraphosphate. Adenylyl sulfate + ATP <=> Sulfate + P1,P4-Bis(5'-adenosyl)tetraphosphate (R01618, EC 2.7.7.53). Catalysed by ATP adenylyltransferase: FO059_09825.
AMP <=> Adenosine. ATP + Adenosine <=> ADP + AMP (R00185, EC 2.7.1.20). Catalysed by adenosine kinase: FO059_12010.
Adenosine <=> Adenine. Adenosine + Orthophosphate <=> Adenine + alpha-D-Ribose 1-phosphate (R01561, EC 2.4.2.1). Catalysed by purine-nucleoside phosphorylase: FO059_04625; purine-nucleoside/S-methyl-5'-thioadenosine phosphorylase / adenosine deaminase: pgeF.
AMP <=> Adenine. AMP + Diphosphate <=> Adenine + 5-Phospho-alpha-D-ribose 1-diphosphate (R00190, EC 2.4.2.7). Catalysed by adenine phosphoribosyltransferase: FO059_09745.
P1,P4-Bis(5'-adenosyl)tetraphosphate <=> ADP. ADP + ATP <=> Orthophosphate + P1,P4-Bis(5'-adenosyl)tetraphosphate (R00126, EC 2.7.7.53). Catalysed by ATP adenylyltransferase: FO059_09825.
ATP <=> AMP. ATP + H2O <=> AMP + Diphosphate (R00087, EC 3.6.1.9). Catalysed by nucleoside triphosphate diphosphatase: FO059_06765.
ATP <=> 3',5'-Cyclic AMP. ATP <=> 3',5'-Cyclic AMP + Diphosphate (R00089, EC 4.6.1.1). Catalysed by adenylate cyclase: FO059_02770, FO059_02775, FO059_15795, FO059_15850, FO059_15990.
dATP <=> dADP. dATP + Pyruvate <=> dADP + Phosphoenolpyruvate (R01138, EC 2.7.1.40). Catalysed by pyruvate kinase: pyk.
dADP <=> dAMP. ATP + dAMP <=> ADP + dADP (R01547, EC 2.7.4.3). Catalysed by adenylate kinase: FO059_03870.
dAMP <=> Deoxyadenosine. dAMP + H2O <=> Deoxyadenosine + Orthophosphate (R02088, EC 3.1.3.5). Catalysed by 5'-nucleotidase: FO059_02300; 5'-nucleotidase: FO059_02595; 5'/3'-nucleotidase: surE.
Deoxyadenosine <=> Deoxyinosine. Deoxyadenosine + H2O <=> Deoxyinosine + Ammonia (R02556, EC 3.5.4.4). Catalysed by adenosine deaminase: FO059_04600.
